# Cardiolipin Biosynthesis CL(8:0/8:0/18:2(9Z,11Z)/19:0) (SMP0288524)

Organism: Homo sapiens
Category: Metabolite Pathway / Metabolic

## Summary
Cardiolipin (CL) is an important component of the inner mitochondrial membrane where it constitutes about 20% of the total lipid composition. It is essential for the optimal function of numerous enzymes that are involved in mitochondrial energy metabolism (Wikipedia). Cardiolipin biosynthesis occurs mainly in the mitochondria, but there also exists an alternative synthesis route for CDP-diacylglycerol that takes place in the endoplasmic reticulum. This second route may supplement this pathway. All membrane-localized enzymes are coloured dark green in the image. First, dihydroxyacetone phosphate (or glycerone phosphate) from glycolysis is used by the cytosolic enzyme glycerol-3-phosphate dehydrogenase [NAD(+)] to synthesize sn-glycerol 3-phosphate. Second, the mitochondrial outer membrane enzyme glycerol-3-phosphate acyltransferase esterifies an acyl-group to the sn-1 position of sn-glycerol 3-phosphate to form 1-acyl-sn-glycerol 3-phosphate (lysophosphatidic acid or LPA). Third, the enzyme 1-acyl-sn-glycerol-3-phosphate acyltransferase converts LPA into phosphatidic acid (PA or 1,2-diacyl-sn-glycerol 3-phosphate) by esterifying an acyl-group to the sn-2 position of the glycerol backbone. PA is then transferred to the inner mitochondrial membrane to continue cardiolipin synthesis. Fourth, magnesium-dependent phosphatidate cytidylyltransferase catalyzes the conversion of PA into CDP-diacylglycerol. Fifth, CDP-diacylglycerol--glycerol-3-phosphate 3-phosphatidyltransferase synthesizes phosphatidylglycerophosphate (PGP). Sixth, phosphatidylglycerophosphatase and protein-tyrosine phosphatase dephosphorylates PGP to form phosphatidylglycerol (PG). Last, cardiolipin synthase catalyzes the synthesis of cardiolipin by transferring a phosphatidyl group from a second CDP-diacylglycerol to PG. It requires a divalent metal cation cofactor.

## References
PMID 16678169, PMID 21173190, PMID 22409430, PMID 16460752, PMID 24549054, PMID 7772607, PMID 14702039, PMID 17974005